Nucleotide Salvage Pathway in an organism or community that the file does not name
Subsystem of P1_B12 (Mvgnu/glyclact), a genome-scale metabolic model of an organism or community that the file does not name. It holds 141 reactions and 113 genes.
The model file names no subsystems; reactions are grouped by the subsystem or pathway that their identifiers have in BiGG, VMH, KEGG or MetaCyc, so a group may be only a fragment of its pathway.

reaction | equation | compartment | EC | gene rule | PMID
23PDE2pp: 2',3'-cyclic-nucleotide phosphodiesterase (UMP) (periplasm) | 2',3'-Cyclic UMP + H2O => 3 UMP + H+ | periplasm | 3.1.4.16 | BKBDPBAP_03391 | -
3NTD2pp: 3'-nucleotidase (UMP) (periplasm) | 3 UMP + H2O => Phosphate + Uridine | periplasm | 3.1.3.6 | BKBDPBAP_00762 or BKBDPBAP_03391 | -
23PDE4pp: 2',3'-cyclic-nucleotide phosphodiesterase (CMP) (periplasm) | 2',3'-Cyclic CMP + H2O => 3 CMP + H+ | periplasm | 3.1.4.16 | BKBDPBAP_03391 | -
3NTD4pp: 3'-nucleotidase (CMP) (periplasm) | 3 CMP + H2O => Cytidine + Phosphate | periplasm | 3.1.3.6 | BKBDPBAP_00762 or BKBDPBAP_03102 or BKBDPBAP_03391 | -
23PDE7pp: 2',3'-cyclic-nucleotide phosphodiesterase (AMP) (periplasm) | 2',3'-Cyclic AMP + H2O => 3 AMP + H+ | periplasm | 3.1.4.16 | BKBDPBAP_03391 | -
3NTD7pp: 3'-nucleotidase (AMP) (periplasm) | 3 AMP + H2O => Adenosine + Phosphate | periplasm | 3.1.3.6 | BKBDPBAP_00762 or BKBDPBAP_03102 or BKBDPBAP_03391 | -
23PDE9pp: 2',3'-cyclic-nucleotide phosphodiesterase (GMP) (periplasm) | 2',3'-Cyclic GMP + H2O => Guanosine 3 phosphate + H+ | periplasm | 3.1.4.16 | BKBDPBAP_03391 | -
3NTD9pp: 3'-nucleotidase (GMP) (periplasm) | Guanosine 3 phosphate + H2O => Guanosine + Phosphate | periplasm | 3.1.3.6 | BKBDPBAP_00762 or BKBDPBAP_03391 | -
ADK1: Adenylate kinase | AMP + ATP <=> 2 ADP | cytosol | 2.7.4.3 | BKBDPBAP_00872 | -
ADK3: Adentylate kinase (GTP) | AMP + GTP <=> ADP + GDP | cytosol | 2.7.4.10, 2.7.4.4 | BKBDPBAP_00872 | -
ADNCYC: Adenylate cyclase | ATP => CAMP + Diphosphate | cytosol | 4.6.1.1 | BKBDPBAP_01375 or BKBDPBAP_03817 or BKBDPBAP_04361 | -
PDE1: 3',5'-cyclic-nucleotide phosphodiesterase | CAMP + H2O => AMP + H+ | cytosol | 3.1.4.17, 3.1.4.53 | BKBDPBAP_03799 or BKBDPBAP_04179 or BKBDPBAP_04485 | -
ADPRDP: ADPribose diphosphatase | ADPribose + H2O => AMP + 2 H+ + Alpha-D-Ribose 5-phosphate | cytosol | 3.6.1.13 | BKBDPBAP_01104 or BKBDPBAP_03801 | -
AMPN: AMP nucleosidase | AMP + H2O => Adenine + Alpha-D-Ribose 5-phosphate | cytosol | 3.2.2.4 | BKBDPBAP_00320 | -
ADD: Adenine deaminase | Adenine + H2O + H+ => Hypoxanthine + Ammonium | cytosol | 3.5.4.2 | BKBDPBAP_00455 | -
HXPRT: Hypoxanthine phosphoribosyltransferase (Hypoxanthine) | Hypoxanthine + 5-Phospho-alpha-D-ribose 1-diphosphate => IMP + Diphosphate | cytosol | 2.4.2.8 | BKBDPBAP_00634 or BKBDPBAP_03277 | -
NTD11: 5'-nucleotidase (IMP) | H2O + IMP => Inosine + Phosphate | cytosol | 3.1.3.5, 3.1.3.99 | BKBDPBAP_01106 or BKBDPBAP_03102 | -
INSH: Inosine hydrolase | H2O + Inosine => Hypoxanthine + D-Ribose | cytosol | 3.2.2.1, 3.2.2.2, 3.2.2.8 | BKBDPBAP_03163 | -
PUNP5: Purine-nucleoside phosphorylase (Inosine) | Inosine + Phosphate <=> Hypoxanthine + Alpha-D-Ribose 1-phosphate | cytosol | 2.4.2.1, 2.4.2.15 | BKBDPBAP_03124 | -
PUNP6: Purine-nucleoside phosphorylase (Deoxyinosine) | Deoxyinosine + Phosphate <=> 2-Deoxy-D-ribose 1-phosphate + Hypoxanthine | cytosol | 2.4.2.1, 2.4.2.4 | BKBDPBAP_03124 | -
DURIPP: Deoxyuridine phosphorylase | Deoxyuridine + Phosphate <=> 2-Deoxy-D-ribose 1-phosphate + Uracil | cytosol | 2.4.2.1, 2.4.2.2, 2.4.2.3, 2.4.2.4 | BKBDPBAP_03122 or BKBDPBAP_03124 | -
PUNP2: Purine-nucleoside phosphorylase (Deoxyadenosine) | Deoxyadenosine + Phosphate <=> 2-Deoxy-D-ribose 1-phosphate + Adenine | cytosol | 2.4.2.1 | BKBDPBAP_03124 | -
PUNP4: Purine-nucleoside phosphorylase (Deoxyguanosine) | Deoxyguanosine + Phosphate <=> 2-Deoxy-D-ribose 1-phosphate + Guanine | cytosol | 2.4.2.1, 2.4.2.4 | BKBDPBAP_03124 | -
TMDPP: Thymidine phosphorylase | Phosphate + Thymidine <=> 2-Deoxy-D-ribose 1-phosphate + Thymine | cytosol | 2.4.2.2, 2.4.2.4 | BKBDPBAP_03122 | -
GUAPRT: Guanine phosphoribosyltransferase | Guanine + 5-Phospho-alpha-D-ribose 1-diphosphate => GMP + Diphosphate | cytosol | 2.4.2.22, 2.4.2.7, 2.4.2.8 | BKBDPBAP_00634 or BKBDPBAP_03277 | -
GK1: Guanylate kinase (GMP:ATP) | ATP + GMP <=> ADP + GDP | cytosol | 2.7.4.8 | BKBDPBAP_01334 | -
NTD9: 5'-nucleotidase (GMP) | GMP + H2O => Guanosine + Phosphate | cytosol | 3.1.3.5 | BKBDPBAP_01106 or BKBDPBAP_01482 or BKBDPBAP_03102 | -
GSNK: Guanosine kinase | ATP + Guanosine => ADP + GMP + H+ | cytosol | 2.7.1.73 | BKBDPBAP_00875 | -
PUNP3: Purine-nucleoside phosphorylase (Guanosine) | Guanosine + Phosphate <=> Guanine + Alpha-D-Ribose 1-phosphate | cytosol | 2.4.2.1, 2.4.2.15 | BKBDPBAP_03124 | -
PUNP1: Purine-nucleoside phosphorylase (Adenosine) | Adenosine + Phosphate <=> Adenine + Alpha-D-Ribose 1-phosphate | cytosol | 2.4.2.1 | BKBDPBAP_03124 | -
ADPT: Adenine phosphoribosyltransferase | Adenine + 5-Phospho-alpha-D-ribose 1-diphosphate => AMP + Diphosphate | cytosol | 2.4.2.7, 2.4.2.8 | BKBDPBAP_00866 | -
PYNP2r: Pyrimidine-nucleoside phosphorylase (uracil) | Phosphate + Uridine <=> Alpha-D-Ribose 1-phosphate + Uracil | cytosol | 2.4.2.2, 2.4.2.3 | BKBDPBAP_04382 | -
DURADx: Dihydrouracil dehydrogenase (NAD) | 5,6-dihydrouracil + NAD+ <=> H+ + NADH + Uracil | cytosol | 1.3.1.1 | BKBDPBAP_02108 or BKBDPBAP_02109 or (BKBDPBAP_02108 and BKBDPBAP_02109) | -
UPPRT: Uracil phosphoribosyltransferase | 5-Phospho-alpha-D-ribose 1-diphosphate + Uracil => Diphosphate + UMP | cytosol | 2.4.2.9 | BKBDPBAP_03671 | -
NTD2: 5'-nucleotidase (UMP) | H2O + UMP => Phosphate + Uridine | cytosol | 3.1.3.5 | BKBDPBAP_01482 or BKBDPBAP_03102 or BKBDPBAP_03113 | -
URIK1: Uridine kinase  ATPUridine | ATP + Uridine => ADP + H+ + UMP | cytosol | 2.7.1.213, 2.7.1.48 | BKBDPBAP_02194 | -
UMPK: UMP kinase | ATP + UMP <=> ADP + UDP | cytosol | 2.7.4.14, 2.7.4.22, 2.7.4.4 | BKBDPBAP_01785 or BKBDPBAP_03315 | -
URIK2: Uridine kinase (GTP:Uridine) | GTP + Uridine => GDP + H+ + UMP | cytosol | 2.7.1.48 | BKBDPBAP_02194 | -
INSK: Insosine kinase | ATP + Inosine => ADP + H+ + IMP | cytosol | 2.7.1.73 | BKBDPBAP_00875 | -
AP4AS: Ap4A synthetase | 2 ATP + H+ => P1,P4-Bis(5'-adenosyl) tetraphosphate + Diphosphate | cytosol | 2.7.7 | BKBDPBAP_02965 | -
AP4AH: Ap4A hydrolase | P1,P4-Bis(5'-adenosyl) tetraphosphate + H2O => 2 ADP + 2 H+ | cytosol | 3.6.1.41 | BKBDPBAP_00243 or BKBDPBAP_03192 | -
ATPHs: ATP amine hydrolysis (spontaneous) | ATP + H2O + H+ => ITP + Ammonium | cytosol | 3.5.4.17, 3.5.4.18 | none (spontaneous) | -
ADK4: Adentylate kinase (ITP) | AMP + ITP <=> ADP + IDP | cytosol | - | BKBDPBAP_00872 | -
NTP10: Nucleoside-triphosphatase (ITP) | H2O + ITP => H+ + IDP + Phosphate | cytosol | 3.6.1.5 | BKBDPBAP_03133 or BKBDPBAP_04682 | -
NTPP9: Nucleoside triphosphate pyrophosphorylase (itp) | H2O + ITP => H+ + IMP + Diphosphate | cytosol | 3.6.1.-, 3.6.1.8, 3.6.1.9 | BKBDPBAP_02900 | -
CSND: Cytosine deaminase | Cytosine + H2O + H+ => Ammonium + Uracil | cytosol | 3.5.4.1 | BKBDPBAP_00497 or BKBDPBAP_02993 or BKBDPBAP_03601 | -
CYTK1: Cytidylate kinase (CMP) | ATP + CMP <=> ADP + CDP | cytosol | 2.7.4.14, 2.7.4.25 | BKBDPBAP_01785 | -
CDPPH: CDP phosphohydrolase | CDP + H2O => CMP + H+ + Phosphate | cytosol | 3.6.1.5, 3.6.1.6 | BKBDPBAP_01301 | -
NDPK3: Nucleoside-diphosphate kinase (ATP:CDP) | ATP + CDP <=> ADP + CTP | cytosol | 2.7.4.6 | BKBDPBAP_00872 or BKBDPBAP_03650 | -
NTP5: Nucleoside-triphosphatase (CTP) | CTP + H2O => CDP + H+ + Phosphate | cytosol | 3.6.1.15, 3.6.1.5 | BKBDPBAP_01328 or BKBDPBAP_04682 | -
PYK4: Pyruvate kinase(4) | CDP + H+ + Phosphoenolpyruvate => CTP + Pyruvate | cytosol | 2.7.1.40 | BKBDPBAP_00262 | -
NTPP4: Nucleoside triphosphate pyrophosphorylase (ctp) | CTP + H2O => CMP + H+ + Diphosphate | cytosol | 3.6.1.65, 3.6.1.8, 3.6.1.9 | BKBDPBAP_00173 or BKBDPBAP_03072 | -
RNTR3: Ribonucleoside triphosphate reductase  CTP | CTP + Reduced thioredoxin => DCTP + H2O + Oxidized thioredoxin | cytosol | 1.17.4.2 | BKBDPBAP_04047 | -
DCTPD: DCTP deaminase | DCTP + H2O + H+ => DUTP + Ammonium | cytosol | 3.5.4.13 | BKBDPBAP_02195 | -
DUTPDP: DUTP diphosphatase | DUTP + H2O => DUMP + H+ + Diphosphate | cytosol | 3.6.1.-, 3.6.1.23, 3.6.1.9 | BKBDPBAP_01325 or BKBDPBAP_02005 | -
NTD1: 5'-nucleotidase (dUMP) | DUMP + H2O => Deoxyuridine + Phosphate | cytosol | 3.1.3.5, 3.1.3.89 | BKBDPBAP_01970 or BKBDPBAP_03102 or BKBDPBAP_03113 | -
DURIK1: Deoxyuridine kinase (ATP:Deoxyuridine) | ATP + Deoxyuridine => ADP + DUMP + H+ | cytosol | 2.7.1.145, 2.7.1.21 | BKBDPBAP_02532 | -
TMDS: Thymidylate synthase | DUMP + 5,10-Methylenetetrahydrofolate => 7,8-Dihydrofolate + DTMP | cytosol | 2.1.1.45 | BKBDPBAP_03019 | -
DTMPK: DTMP kinase | ATP + DTMP <=> ADP + DTDP | cytosol | 2.7.4.12, 2.7.4.13, 2.7.4.9 | BKBDPBAP_00325 | -
NDPK4: Nucleoside-diphosphate kinase (ATP:dTDP) | ATP + DTDP <=> ADP + DTTP | cytosol | 2.7.4.6 | BKBDPBAP_00872 or BKBDPBAP_03650 | -
NTPP7: Nucleoside triphosphate pyrophosphorylase (dttp) | DTTP + H2O => DTMP + H+ + Diphosphate | cytosol | 3.6.1.19, 3.6.1.9 | BKBDPBAP_00524 or BKBDPBAP_02005 or BKBDPBAP_03072 | -
NTD5: 5'-nucleotidase (dTMP) | DTMP + H2O => Phosphate + Thymidine | cytosol | 3.1.3.35, 3.1.3.5, 3.1.3.89 | BKBDPBAP_01970 or BKBDPBAP_03102 or BKBDPBAP_03113 | -
TMDK1: Thymidine kinase (ATP:thymidine) | ATP + Thymidine => ADP + DTMP + H+ | cytosol | 2.7.1.145, 2.7.1.21 | BKBDPBAP_02532 | -
PYK6: RE2954 | DTDP + H+ + Phosphoenolpyruvate => DTTP + Pyruvate | cytosol | - | BKBDPBAP_00262 | -
URIDK2r: Uridylate kinase (dUMP) | ATP + DUMP <=> ADP + DUDP | cytosol | 2.7.4.13, 2.7.4.4, 2.7.4.9 | BKBDPBAP_03315 | -
NDPK6: Nucleoside-diphosphate kinase (ATP:dUDP) | ATP + DUDP <=> ADP + DUTP | cytosol | 2.7.4.6 | BKBDPBAP_00872 or BKBDPBAP_03650 | -
NDPK7: Nucleoside-diphosphate kinase (ATP:dCDP) | ATP + DCDP <=> ADP + DCTP | cytosol | 2.7.4.6 | BKBDPBAP_00872 or BKBDPBAP_03650 | -
NTPP3: Nucleoside triphosphate pyrophosphorylase (dctp) | DCTP + H2O => DCMP + H+ + Diphosphate | cytosol | 3.6.1.12, 3.6.1.65, 3.6.1.9 | BKBDPBAP_00173 or BKBDPBAP_02005 or BKBDPBAP_03072 | -
CYTK2: Cytidylate kinase (dCMP) | ATP + DCMP <=> ADP + DCDP | cytosol | 2.7.4.13, 2.7.4.14, 2.7.4.25 | BKBDPBAP_01785 | -
NTD3: 5'-nucleotidase (dCMP) | DCMP + H2O => Deoxycytidine + Phosphate | cytosol | 3.1.3.5, 3.1.3.89 | BKBDPBAP_01970 or BKBDPBAP_03102 | -
DCYTD: Deoxycytidine deaminase | Deoxycytidine + H2O + H+ => Deoxyuridine + Ammonium | cytosol | 3.5.4.5 | BKBDPBAP_02112 | -
RNTR3c: Ribonucleoside-triphosphate reductase (CTP) (flavodoxin) | CTP + Flavodoxin (reduced) - obsolete => DCTP + Flavodoxin (oxidized) - obsolete + H2O | cytosol | - | BKBDPBAP_01498 or (BKBDPBAP_01498 and BKBDPBAP_03438) or (BKBDPBAP_02960 and BKBDPBAP_03438) or (BKBDPBAP_01498 and BKBDPBAP_03437 and BKBDPBAP_03438 and BKBDPBAP_03949) or (BKBDPBAP_02960 and BKBDPBAP_03437 and BKBDPBAP_03438 and BKBDPBAP_03949) | -
RNDR3: Ribonucleoside-diphosphate reductase (CDP) | CDP + Reduced thioredoxin => DCDP + H2O + Oxidized thioredoxin | cytosol | 1.17.4.1 | BKBDPBAP_00898 or BKBDPBAP_01875 or BKBDPBAP_04047 or (BKBDPBAP_02020 and BKBDPBAP_02021) or (BKBDPBAP_04045 and BKBDPBAP_04046) or (BKBDPBAP_02020 and BKBDPBAP_02021 and BKBDPBAP_03577) or (BKBDPBAP_02020 and BKBDPBAP_02021 and BKBDPBAP_04337) | -
RNDR3b: Ribonucleoside-diphosphate reductase (CDP) (glutaredoxin) | CDP + Glutaredoxin (reduced) => DCDP + Glutaredoxin (oxidized) + H2O | cytosol | - | BKBDPBAP_01739 or BKBDPBAP_04045 or BKBDPBAP_04504 or (BKBDPBAP_01297 and BKBDPBAP_04045) or (BKBDPBAP_01739 and BKBDPBAP_04045) or (BKBDPBAP_04045 and BKBDPBAP_04046) or (BKBDPBAP_04045 and BKBDPBAP_04504) or (BKBDPBAP_01297 and BKBDPBAP_04045 and BKBDPBAP_04046) or (BKBDPBAP_01739 and BKBDPBAP_04045 and BKBDPBAP_04046) or (BKBDPBAP_04045 and BKBDPBAP_04046 and BKBDPBAP_04504) | -
DGUNC: Diguanylate cyclase | 2 GTP => Cyclic diguanosine monophosphate + 2 Diphosphate | cytosol | - | BKBDPBAP_00211 or BKBDPBAP_00220 or BKBDPBAP_00492 or BKBDPBAP_00718 or BKBDPBAP_00764 or BKBDPBAP_00776 or BKBDPBAP_00953 or BKBDPBAP_01112 or BKBDPBAP_02250 or BKBDPBAP_02439 or BKBDPBAP_03570 or BKBDPBAP_04101 or BKBDPBAP_04179 or BKBDPBAP_04450 or BKBDPBAP_04451 or BKBDPBAP_04482 | -
GTPHs: GTP amine hydrolysis (spontaneous) | GTP + H2O + H+ => Ammonium + XTP | cytosol | - | none (spontaneous) | -
NTPP11: Nucleoside triphosphate pyrophosphorylase (xtp) | H2O + XTP => H+ + Diphosphate + Xanthosine 5'-phosphate | cytosol | 3.6.1.-, 3.6.1.66 | BKBDPBAP_02900 | -
NTD10: 5'-nucleotidase (XMP) | H2O + Xanthosine 5'-phosphate => Phosphate + Xanthosine | cytosol | 3.1.3.5 | BKBDPBAP_03102 | -
XTSNH: Xanthosine hydrolase | H2O + Xanthosine => D-Ribose + Xanthine | cytosol | 3.2.2.1 | BKBDPBAP_03163 | -
XPPT: Xanthine phosphoribosyltransferase | 5-Phospho-alpha-D-ribose 1-diphosphate + Xanthine => Diphosphate + Xanthosine 5'-phosphate | cytosol | 2.4.2.22, 2.4.2.8 | BKBDPBAP_00634 | -
GUACYC: Guanylate cyclase | GTP => 3',5'-Cyclic GMP + Diphosphate | cytosol | 4.6.1.1, 4.6.1.2 | BKBDPBAP_00528 or BKBDPBAP_02438 or BKBDPBAP_04134 or BKBDPBAP_04409 | -
PDE4: 3',5'-cyclic-nucleotide phosphodiesterase | 3',5'-Cyclic GMP + H2O => GMP + H+ | cytosol | 3.1.4.17, 3.1.4.35 | BKBDPBAP_00953 or BKBDPBAP_02193 or BKBDPBAP_02814 or BKBDPBAP_04179 | -
LDGUNPD: Linear diguanylate phosphodiesterase | 5-Phosphoguanylyl(3->5)guanosine + H2O => 2 GMP + H+ | cytosol | - | BKBDPBAP_02485 | -
NDP3: Nucleoside diphosphatase  GDP | GDP + H2O => GMP + H+ + Phosphate | cytosol | 3.6.1.42, 3.6.1.5, 3.6.1.6 | BKBDPBAP_01301 or BKBDPBAP_02742 | -
NDP7: Nucleoside diphosphatase  UDP | H2O + UDP => H+ + Phosphate + UMP | cytosol | 3.1.3.2, 3.6.1.5, 3.6.1.6, 3.6.1.9 | BKBDPBAP_01301 | -
NDPK1: Nucleoside-diphosphate kinase (ATP:GDP) | ATP + GDP <=> ADP + GTP | cytosol | 2.7.4.6 | BKBDPBAP_00872 or BKBDPBAP_03650 | -
NDPK2: Nucleoside-diphosphate kinase (ATP:UDP) | ATP + UDP <=> ADP + UTP | cytosol | 2.7.4.6 | BKBDPBAP_00872 or BKBDPBAP_03650 | -
NTPP8: Nucleoside triphosphate pyrophosphorylase (utp) | H2O + UTP => H+ + Diphosphate + UMP | cytosol | 3.6.1.8, 3.6.1.9 | BKBDPBAP_00524 or BKBDPBAP_03072 | -
RNTR4: Ribonucleoside triphosphate reductase  UTP | Reduced thioredoxin + UTP => DUTP + H2O + Oxidized thioredoxin | cytosol | 1.17.4.2 | BKBDPBAP_04047 | -
RNTR4c: Ribonucleoside-triphosphate reductase (UTP) (flavodoxin) | Flavodoxin (reduced) - obsolete + UTP => DUTP + Flavodoxin (oxidized) - obsolete + H2O | cytosol | - | BKBDPBAP_01498 or (BKBDPBAP_01498 and BKBDPBAP_03438) or (BKBDPBAP_02960 and BKBDPBAP_03438) or (BKBDPBAP_01498 and BKBDPBAP_03437 and BKBDPBAP_03438 and BKBDPBAP_03949) or (BKBDPBAP_02960 and BKBDPBAP_03437 and BKBDPBAP_03438 and BKBDPBAP_03949) | -
NNATr: Nicotinate-nucleotide adenylyltransferase | ATP + H+ + Nicotinate D-ribonucleotide <=> Deamino-NAD+ + Diphosphate | cytosol | 2.7.7.1, 2.7.7.18 | BKBDPBAP_01040 | -
NTD10pp: 5'-nucleotidase (XMP) | H2O + Xanthosine 5'-phosphate => Phosphate + Xanthosine | periplasm | 3.1.3.5 | BKBDPBAP_00878 or BKBDPBAP_04184 | -
NTD11pp: 5'-nucleotidase (IMP) | H2O + IMP => Inosine + Phosphate | periplasm | 3.1.3.5, 3.1.3.99 | BKBDPBAP_00878 or BKBDPBAP_04184 | -
NTD12pp: 5'-nucleotidase (dIMP) (periplasm) | DIMP C10H12N4O7P + H2O => Deoxyinosine + Phosphate | periplasm | - | BKBDPBAP_00878 or BKBDPBAP_04184 | -
NTD1pp: 5'-nucleotidase (dUMP) | DUMP + H2O => Deoxyuridine + Phosphate | periplasm | 3.1.3.5, 3.1.3.89 | BKBDPBAP_00878 or BKBDPBAP_04184 | -
NTD2pp: 5'-nucleotidase (UMP) | H2O + UMP => Phosphate + Uridine | periplasm | 3.1.3.5 | BKBDPBAP_00762 or BKBDPBAP_00878 or BKBDPBAP_04184 | -
NTD3pp: 5'-nucleotidase (dCMP) | DCMP + H2O => Deoxycytidine + Phosphate | periplasm | 3.1.3.5, 3.1.3.89 | BKBDPBAP_00878 or BKBDPBAP_04184 | -
NTD4: 5'-nucleotidase (CMP) | CMP + H2O => Cytidine + Phosphate | cytosol | 3.1.3.5, 3.1.3.91 | BKBDPBAP_01482 or BKBDPBAP_03102 | -
CYTD: Cytidine deaminase | Cytidine + H2O + H+ => Ammonium + Uridine | cytosol | 3.5.4.5 | BKBDPBAP_02112 | -
CYTDK1: ATP:cytidine 5'-phosphotransferase | ATP + Cytidine => ADP + CMP + H+ | cytosol | 2.7.1.213, 2.7.1.48 | BKBDPBAP_02194 | -
CYTDK2: Cytidine kinase (GTP) | Cytidine + GTP => CMP + GDP + H+ | cytosol | 2.7.1.213, 2.7.1.48 | BKBDPBAP_02194 | -
NTD4pp: 5'-nucleotidase (CMP) | CMP + H2O => Cytidine + Phosphate | periplasm | 3.1.3.5, 3.1.3.91 | BKBDPBAP_00762 or BKBDPBAP_00878 or BKBDPBAP_04184 | -
NTD5pp: 5'-nucleotidase (dTMP) | DTMP + H2O => Phosphate + Thymidine | periplasm | 3.1.3.35, 3.1.3.5, 3.1.3.89 | BKBDPBAP_00878 or BKBDPBAP_04184 | -
NTD6pp: 5'-nucleotidase (dAMP) | DAMP + H2O => Deoxyadenosine + Phosphate | periplasm | 3.1.3.5, 3.1.3.89 | BKBDPBAP_00878 or BKBDPBAP_04184 | -
NTD7: 5'-nucleotidase (AMP) | AMP + H2O => Adenosine + Phosphate | cytosol | 3.1.3.5 | BKBDPBAP_01106 or BKBDPBAP_01482 or BKBDPBAP_03102 | -
ADA: Adenosine deaminase | Adenosine + H2O + H+ => Inosine + Ammonium | cytosol | 3.5.4.4 | BKBDPBAP_02221 | -
ADNK1: Adenosine kinase | Adenosine + ATP => ADP + AMP + H+ | cytosol | 2.7.1.20, 2.7.1.74 | BKBDPBAP_00872 | -
NTD7pp: 5'-nucleotidase (AMP) | AMP + H2O => Adenosine + Phosphate | periplasm | 3.1.3.5 | BKBDPBAP_00762 or BKBDPBAP_00878 or BKBDPBAP_04184 | -
NTD8pp: 5'-nucleotidase (dGMP) | DGMP + H2O => Deoxyguanosine + Phosphate | periplasm | 3.1.3.5, 3.1.3.89 | BKBDPBAP_00878 or BKBDPBAP_04184 | -
NTD9pp: 5'-nucleotidase (GMP) | GMP + H2O => Guanosine + Phosphate | periplasm | 3.1.3.5 | BKBDPBAP_00762 or BKBDPBAP_00878 or BKBDPBAP_04184 | -
NTP3: Nucleoside-triphosphatase (GTP) | GTP + H2O => GDP + H+ + Phosphate | cytosol | 3.6.1.15, 3.6.1.5, 3.6.5.1, 3.6.5.2, 3.6.5.3, 3.6.5.4, 3.6.5.5, 3.6.5.6 | BKBDPBAP_01060 or BKBDPBAP_01279 or BKBDPBAP_02075 or BKBDPBAP_02935 or BKBDPBAP_03354 or BKBDPBAP_03549 or BKBDPBAP_04276 or BKBDPBAP_04682 or (BKBDPBAP_01060 and BKBDPBAP_04018) | -
NTP3pp: Nucleoside-triphosphatase (GTP) (periplasm) | GTP + H2O => GDP + H+ + Phosphate | periplasm | 3.6.1.15, 3.6.1.5, 3.6.5.1, 3.6.5.2, 3.6.5.3, 3.6.5.4, 3.6.5.5, 3.6.5.6 | BKBDPBAP_02397 | -
NTPP2: Nucleoside triphosphate pyrophosphorylase (gtp) | GTP + H2O => GMP + H+ + Diphosphate | cytosol | 3.6.1.-, 3.6.1.8, 3.6.1.9 | BKBDPBAP_03072 or BKBDPBAP_03245 | -
NTPP6: Nucleoside triphosphate pyrophosphorylase (atp) | ATP + H2O => AMP + H+ + Diphosphate | cytosol | 3.6.1.8, 3.6.1.9 | BKBDPBAP_01780 or BKBDPBAP_03072 | -
NTPTP2: Nucleoside triphosphate tripolyhydrolase | GTP + H2O => Guanosine + Inorganic triphosphate | cytosol | - | BKBDPBAP_03304 | -
PYK2: Pyruvate kinase(2) | H+ + Phosphoenolpyruvate + UDP => Pyruvate + UTP | cytosol | 2.7.1.40 | BKBDPBAP_00262 | -
PYK3: Pyruvate kinase(3) | GDP + H+ + Phosphoenolpyruvate => GTP + Pyruvate | cytosol | 2.7.1.40 | BKBDPBAP_00262 | -
RNDR1: Ribonucleoside-diphosphate reductase (ADP) | ADP + Reduced thioredoxin => DADP + H2O + Oxidized thioredoxin | cytosol | 1.17.4.1 | BKBDPBAP_00898 or BKBDPBAP_01875 or BKBDPBAP_04047 or (BKBDPBAP_02020 and BKBDPBAP_02021) or (BKBDPBAP_04045 and BKBDPBAP_04046) or (BKBDPBAP_02020 and BKBDPBAP_02021 and BKBDPBAP_03577) or (BKBDPBAP_02020 and BKBDPBAP_02021 and BKBDPBAP_04337) | -
DADK: Deoxyadenylate kinase | ATP + DAMP <=> ADP + DADP | cytosol | 2.7.4.11, 2.7.4.13, 2.7.4.3 | BKBDPBAP_00872 | -
NDPK8: Nucleoside-diphosphate kinase (ATP:dADP) | ATP + DADP <=> ADP + DATP | cytosol | 2.7.4.6 | BKBDPBAP_00872 or BKBDPBAP_03650 | -
DATPHs: DATP amine hydrolysis (spontaneous) | DATP + H2O + H+ => DITP(4-) + Ammonium | cytosol | - | none (spontaneous) | -
NTP11: Nucleoside-triphosphatase (dITP) | DITP(4-) + H2O => DIDP; 2'-deoxyinosine-5'-diphosphate(3-) + H+ + Phosphate | cytosol | - | BKBDPBAP_03133 | -
NTPP10: Nucleoside triphosphate pyrophosphorylase (ditp) | DITP(4-) + H2O => DIMP C10H12N4O7P + H+ + Diphosphate | cytosol | 3.6.1.-, 3.6.1.66 | BKBDPBAP_02900 | -
NTD12: 5'-nucleotidase (dIMP) | DIMP C10H12N4O7P + H2O => Deoxyinosine + Phosphate | cytosol | - | BKBDPBAP_01106 or BKBDPBAP_01970 or BKBDPBAP_03102 | -
NTPP5: Nucleoside triphosphate pyrophosphorylase (datp) | DATP + H2O => DAMP + H+ + Diphosphate | cytosol | 3.6.1.19, 3.6.1.9 | BKBDPBAP_02734 or BKBDPBAP_03072 | -
NTD6: 5'-nucleotidase (dAMP) | DAMP + H2O => Deoxyadenosine + Phosphate | cytosol | 3.1.3.5, 3.1.3.89 | BKBDPBAP_01970 or BKBDPBAP_03102 | -
DADA: Deoxyadenosine deaminase | Deoxyadenosine + H2O + H+ => Deoxyinosine + Ammonium | cytosol | 3.5.4.4 | BKBDPBAP_02221 | -
RNDR1b: Ribonucleoside-diphosphate reductase (ADP) (glutaredoxin) | ADP + Glutaredoxin (reduced) => DADP + Glutaredoxin (oxidized) + H2O | cytosol | - | BKBDPBAP_01739 or BKBDPBAP_04045 or BKBDPBAP_04504 or (BKBDPBAP_01297 and BKBDPBAP_04045) or (BKBDPBAP_01739 and BKBDPBAP_04045) or (BKBDPBAP_04045 and BKBDPBAP_04046) or (BKBDPBAP_04045 and BKBDPBAP_04504) or (BKBDPBAP_01297 and BKBDPBAP_04045 and BKBDPBAP_04046) or (BKBDPBAP_01739 and BKBDPBAP_04045 and BKBDPBAP_04046) or (BKBDPBAP_04045 and BKBDPBAP_04046 and BKBDPBAP_04504) | -
RNDR2: Ribonucleoside-diphosphate reductase (GDP) | GDP + Reduced thioredoxin => DGDP + H2O + Oxidized thioredoxin | cytosol | 1.17.4.1 | BKBDPBAP_00898 or BKBDPBAP_01875 or BKBDPBAP_04047 or (BKBDPBAP_02020 and BKBDPBAP_02021) or (BKBDPBAP_04045 and BKBDPBAP_04046) or (BKBDPBAP_02020 and BKBDPBAP_02021 and BKBDPBAP_03577) or (BKBDPBAP_02020 and BKBDPBAP_02021 and BKBDPBAP_04337) | -
DGK1: Deoxyguanylate kinase (dGMP:ATP) | ATP + DGMP <=> ADP + DGDP | cytosol | 2.7.4.12, 2.7.4.13, 2.7.4.8 | BKBDPBAP_01334 | -
NDPK5: Nucleoside-diphosphate kinase (ATP:dGDP) | ATP + DGDP <=> ADP + DGTP | cytosol | 2.7.4.6 | BKBDPBAP_00872 or BKBDPBAP_03650 | -
NTPP1: Nucleoside triphosphate pyrophosphorylase (dgtp) | DGTP + H2O => DGMP + H+ + Diphosphate | cytosol | 3.6.1.-, 3.6.1.19, 3.6.1.9 | BKBDPBAP_03072 or BKBDPBAP_03245 | -
NTD8: 5'-nucleotidase (dGMP) | DGMP + H2O => Deoxyguanosine + Phosphate | cytosol | 3.1.3.5, 3.1.3.89 | BKBDPBAP_01106 or BKBDPBAP_01970 or BKBDPBAP_03102 | -
NTPTP1: Nucleoside triphosphate tripolyhydrolase | DGTP + H2O => Deoxyguanosine + Inorganic triphosphate | cytosol | 3.1.5.1 | BKBDPBAP_03304 | -
RNDR2b: Ribonucleoside-diphosphate reductase (GDP) (glutaredoxin) | GDP + Glutaredoxin (reduced) => DGDP + Glutaredoxin (oxidized) + H2O | cytosol | - | BKBDPBAP_01739 or BKBDPBAP_04045 or BKBDPBAP_04504 or (BKBDPBAP_01297 and BKBDPBAP_04045) or (BKBDPBAP_01739 and BKBDPBAP_04045) or (BKBDPBAP_04045 and BKBDPBAP_04046) or (BKBDPBAP_04045 and BKBDPBAP_04504) or (BKBDPBAP_01297 and BKBDPBAP_04045 and BKBDPBAP_04046) or (BKBDPBAP_01739 and BKBDPBAP_04045 and BKBDPBAP_04046) or (BKBDPBAP_04045 and BKBDPBAP_04046 and BKBDPBAP_04504) | -
RNDR4: Ribonucleoside-diphosphate reductase (UDP) | Reduced thioredoxin + UDP => DUDP + H2O + Oxidized thioredoxin | cytosol | 1.17.4.1 | BKBDPBAP_00898 or BKBDPBAP_01875 or BKBDPBAP_04047 or (BKBDPBAP_02020 and BKBDPBAP_02021) or (BKBDPBAP_04045 and BKBDPBAP_04046) or (BKBDPBAP_02020 and BKBDPBAP_02021 and BKBDPBAP_03577) or (BKBDPBAP_02020 and BKBDPBAP_02021 and BKBDPBAP_04337) | -
RNDR4b: Ribonucleoside-diphosphate reductase (UDP) (glutaredoxin) | Glutaredoxin (reduced) + UDP => DUDP + Glutaredoxin (oxidized) + H2O | cytosol | - | BKBDPBAP_01739 or BKBDPBAP_04045 or BKBDPBAP_04504 or (BKBDPBAP_01297 and BKBDPBAP_04045) or (BKBDPBAP_01739 and BKBDPBAP_04045) or (BKBDPBAP_04045 and BKBDPBAP_04046) or (BKBDPBAP_04045 and BKBDPBAP_04504) or (BKBDPBAP_01297 and BKBDPBAP_04045 and BKBDPBAP_04046) or (BKBDPBAP_01739 and BKBDPBAP_04045 and BKBDPBAP_04046) or (BKBDPBAP_04045 and BKBDPBAP_04046 and BKBDPBAP_04504) | -
RNTR1: Ribonucleoside triphosphate reductase  ATP | ATP + Reduced thioredoxin => DATP + H2O + Oxidized thioredoxin | cytosol | 1.17.4.2 | BKBDPBAP_04047 | -
RNTR1c: Ribonucleoside-triphosphate reductase (ATP) (flavodoxin) | ATP + Flavodoxin (reduced) - obsolete => DATP + Flavodoxin (oxidized) - obsolete + H2O | cytosol | - | BKBDPBAP_01498 or (BKBDPBAP_01498 and BKBDPBAP_03438) or (BKBDPBAP_02960 and BKBDPBAP_03438) or (BKBDPBAP_01498 and BKBDPBAP_03437 and BKBDPBAP_03438 and BKBDPBAP_03949) or (BKBDPBAP_02960 and BKBDPBAP_03437 and BKBDPBAP_03438 and BKBDPBAP_03949) | -
RNTR2: Ribonucleoside triphosphate reductase  GTP | GTP + Reduced thioredoxin => DGTP + H2O + Oxidized thioredoxin | cytosol | 1.17.4.2 | BKBDPBAP_04047 | -
RNTR2c: Ribonucleoside-triphosphate reductase (GTP) (flavodoxin) | Flavodoxin (reduced) - obsolete + GTP => DGTP + Flavodoxin (oxidized) - obsolete + H2O | cytosol | - | BKBDPBAP_01498 or (BKBDPBAP_01498 and BKBDPBAP_03438) or (BKBDPBAP_02960 and BKBDPBAP_03438) or (BKBDPBAP_01498 and BKBDPBAP_03437 and BKBDPBAP_03438 and BKBDPBAP_03949) or (BKBDPBAP_02960 and BKBDPBAP_03437 and BKBDPBAP_03438 and BKBDPBAP_03949) | -